Aflatoxin biosynthesis in Lactobacillus salivarius (strain UCC118)
Subsystem of Path2Models BMID000000141757, a genome-scale metabolic model of Lactobacillus salivarius (strain UCC118). It holds 1 reaction and 4 genes.
The model assigns no subsystems; reactions are grouped by the KEGG pathway of their KEGG reaction, so a group may be only a fragment of its pathway. Arrows are two-way because the pipeline did not curate directions.

1. Acetyl-CoA:carbon-dioxide ligase (ADP-forming) (MNXR358_i), EC 6.4.1.2
   H(+) + malonyl-CoA(5-) + ADP + phosphate <=> acetyl-CoA(4-) + ATP + bicarbonate  (intracellular)
   Genes: LSL_0456 or LSL_0458 or LSL_0459 or LSL_0460

Genes: LSL_0456, LSL_0458, LSL_0459, LSL_0460